Metabolic pathways - Streptococcus acidominimus (part 4 of 4)
KEGG pathway saco01100
Organism: Streptococcus acidominimus (Prokaryotes > Bacteria > Bacilli > Streptococcus)
Derived from the reference map by orthology, which does not show that the pathway is active here.

## Further reactions
  Propanoate <=> Propanoyl phosphate. ATP + Propanoate <=> ADP + Propanoyl phosphate (R01353, EC 2.7.2.1). Catalysed by acetate kinase: ackA.
  D-Galactosamine 6-phosphate <=> D-Tagatose 6-phosphate. D-Galactosamine 6-phosphate + H2O <=> D-Tagatose 6-phosphate + Ammonia (R08365, EC 3.5.99.-). Catalysed by D-galactosamine 6-phosphate deaminase/isomerase: agaS (SAME_02160).
  D-Tagatose 6-phosphate <=> D-Tagatose 1,6-bisphosphate. D-Tagatose 6-phosphate + ATP <=> D-Tagatose 1,6-bisphosphate + ADP (R03236, EC 2.7.1.11, 2.7.1.144). Catalysed by 6-phosphofructokinase 1: pfkA; tagatose 6-phosphate kinase: lacC_1 (SAME_01412), lacC_2 (SAME_02065).
  D-Tagatose 1,6-bisphosphate <=> D-Glyceraldehyde 3-phosphate. D-Tagatose 1,6-bisphosphate <=> Glycerone phosphate + D-Glyceraldehyde 3-phosphate (R01069, EC 4.1.2.40). Catalysed by tagatose 1,6-diphosphate aldolase: lacD2_1 (SAME_01411), lacD2_2 (SAME_02060), lacD2_3 (SAME_02064), lacD2_4 (SAME_02159).
  D-Tagatose 6-phosphate <=> D-Tagatose 1,6-bisphosphate. CTP + D-Tagatose 6-phosphate <=> CDP + D-Tagatose 1,6-bisphosphate (R03237, EC 2.7.1.11). Catalysed by 6-phosphofructokinase 1: pfkA.
  D-Tagatose 6-phosphate <=> D-Tagatose 1,6-bisphosphate. UTP + D-Tagatose 6-phosphate <=> UDP + D-Tagatose 1,6-bisphosphate (R03238, EC 2.7.1.11). Catalysed by 6-phosphofructokinase 1: pfkA.
  D-Tagatose 6-phosphate <=> D-Tagatose 1,6-bisphosphate. ITP + D-Tagatose 6-phosphate <=> IDP + D-Tagatose 1,6-bisphosphate (R03239, EC 2.7.1.11). Catalysed by 6-phosphofructokinase 1: pfkA.
  myo-Inositol 4-phosphate <=> myo-Inositol. myo-Inositol 4-phosphate + H2O <=> myo-Inositol + Orthophosphate (R01186, EC 3.1.3.25). Catalysed by myo-inositol-1(or 4)-monophosphatase: suhB.
  Glycerone <=> Glycerone phosphate. Phosphoenolpyruvate + Glycerone <=> Pyruvate + Glycerone phosphate (R01012, EC 2.7.1.121). Catalysed by phosphoenolpyruvate---glycerone phosphotransferase subunit DhaK: dhaK (SAME_00762); phosphoenolpyruvate---glycerone phosphotransferase subunit DhaL: dhaL (SAME_00763); phosphoenolpyruvate---glycerone phosphotransferase subunit DhaM: dhaM (SAME_00764).
  Putrescine <=> N-Acetylputrescine. Acetyl-CoA + Putrescine <=> CoA + N-Acetylputrescine (R01154, EC 2.3.1.57). Catalysed by diamine N-acetyltransferase: bltD (SAME_00207).
  3,4-Dihydroxymandelaldehyde <=> 3,4-Dihydroxyphenylethyleneglycol. 3,4-Dihydroxyphenylethyleneglycol + NAD+ <=> 3,4-Dihydroxymandelaldehyde + NADH + H+ (R04880, EC 1.1.1.1). Catalysed by acetaldehyde dehydrogenase / alcohol dehydrogenase: adhE.
  Creatinine <=> N-Methylhydantoin. Creatinine + H2O <=> N-Methylhydantoin + Ammonia (R02922, EC 3.5.4.21). Catalysed by cytosine/creatinine deaminase: codA.
  3'-Phosphoadenylyl sulfate <=> Adenylyl sulfate. 3'-Phosphoadenylyl sulfate + H2O <=> Adenylyl sulfate + Orthophosphate (R00508, EC 3.1.3.7). Catalysed by bifunctional oligoribonuclease and PAP phosphatase NrnA: nrnA (SAME_00816).
  Galactitol <=> Galactitol 1-phosphate. Galactitol + Protein N(pi)-phospho-L-histidine <=> Galactitol 1-phosphate + Protein histidine (R05570, EC 2.7.1.200). Catalysed by galactitol PTS system EIIA component: licR_3 (SAME_00153); galactitol PTS system EIIB component: gatB_1 (SAME_00155); galactitol PTS system EIIC component: gatC_1 (SAME_00154).
  Lactose <=> Lactose 6'-phosphate. Protein N(pi)-phospho-L-histidine + Lactose <=> Protein histidine + Lactose 6'-phosphate (R04393, EC 2.7.1.207). Catalysed by lactose PTS system EIIA component: lacF_1 (SAME_01410), lacF_2 (SAME_02057), lacF_3 (SAME_02061); lactose PTS system EIICB component: lacE_1 (SAME_01409), lacE_2 (SAME_02056).
  Lactose 6'-phosphate <=> D-Galactose 6-phosphate. Lactose 6'-phosphate + H2O <=> beta-D-Glucose + D-Galactose 6-phosphate (R03256, EC 3.2.1.85). Catalysed by 6-phospho-beta-galactosidase: lacG_1 (SAME_01408), lacG_2 (SAME_02055).
  D-Galactose 6-phosphate <=> D-Tagatose 6-phosphate (R03240, EC 5.3.1.26). Catalysed by galactose-6-phosphate isomerase: lacB (SAME_01413), lacA1 (SAME_01414), lacB.1 (SAME_02066), lacA (SAME_02067).
  Raffinose <=> Melibiose. Raffinose + H2O <=> Melibiose + D-Fructose (R02410, EC 3.2.1.26). Catalysed by beta-fructofuranosidase: scrB.
  Stachyose <=> D-Gal alpha 1->6D-Gal alpha 1->6D-Glucose. Stachyose + H2O <=> D-Gal alpha 1->6D-Gal alpha 1->6D-Glucose + D-Fructose (R03635, EC 3.2.1.26). Catalysed by beta-fructofuranosidase: scrB.
  sn-Glycerol 3-phosphate <=> Glycerone phosphate. sn-Glycerol 3-phosphate + NAD+ <=> Glycerone phosphate + NADH + H+ (R00842, EC 1.1.1.94). Catalysed by glycerol-3-phosphate dehydrogenase (NAD(P)+): gpsA (SAME_02111).
  sn-Glycerol 3-phosphate <=> Glycerone phosphate. sn-Glycerol 3-phosphate + NADP+ <=> Glycerone phosphate + NADPH + H+ (R00844, EC 1.1.1.94). Catalysed by glycerol-3-phosphate dehydrogenase (NAD(P)+): gpsA.
  sn-Glycerol 3-phosphate <=> Glycerone phosphate. sn-Glycerol 3-phosphate + Oxygen <=> Glycerone phosphate + Hydrogen peroxide (R00846, EC 1.1.3.21). Catalysed by alpha-glycerophosphate oxidase: glpO (SAME_00440).
  sn-Glycerol 3-phosphate <=> Glycerol. ATP + Glycerol <=> ADP + sn-Glycerol 3-phosphate (R00847, EC 2.7.1.30). Catalysed by glycerol kinase: glpK (SAME_00439).
  sn-Glycerol 3-phosphate <=> 1-Acyl-sn-glycerol 3-phosphate. Acyl phosphate + sn-Glycerol 3-phosphate <=> 1-Acyl-sn-glycerol 3-phosphate + Orthophosphate (R12241, EC 2.3.1.275). Catalysed by acyl phosphate:glycerol-3-phosphate acyltransferase: plsY (SAME_01320).
  1,2-Diacyl-sn-glycerol <=> Phosphatidate. ATP + 1,2-Diacyl-sn-glycerol <=> ADP + Phosphatidate (R02240, EC 2.7.1.107). Catalysed by diacylglycerol kinase (ATP): dagK_3 (SAME_01639).
  Diglucosyldiacylglycerol <=> Glycerophosphoglycoglycerolipid. Phosphatidylglycerol + Diglucosyldiacylglycerol <=> 1,2-Diacyl-sn-glycerol + Glycerophosphoglycoglycerolipid (R05081, EC 2.7.8.20). Catalysed by lipoteichoic acid synthase: ltaS2 (SAME_01615).
  1,2-Diacyl-sn-glycerol <=> 1,2-Diacyl-3-alpha-D-glucosyl-sn-glycerol. UDP-glucose + 1,2-Diacyl-sn-glycerol <=> UDP + 1,2-Diacyl-3-alpha-D-glucosyl-sn-glycerol (R10850, EC 2.4.1.337). Catalysed by 1,2-diacylglycerol 3-alpha-glucosyltransferase: pimB (SAME_00758).
  1,2-Diacyl-3-alpha-D-glucosyl-sn-glycerol <=> alpha-Kojibiosyldiacylglycerol. UDP-glucose + 1,2-Diacyl-3-alpha-D-glucosyl-sn-glycerol <=> UDP + alpha-Kojibiosyldiacylglycerol (R05164, EC 2.4.1.208). Catalysed by 1,2-diacylglycerol-3-alpha-glucose alpha-1,2-glucosyltransferase: SAME_00757.
  alpha-Kojibiosyldiacylglycerol <=> Glycerophosphoglycoglycerolipid. Phosphatidylglycerol + alpha-Kojibiosyldiacylglycerol <=> 1,2-Diacyl-sn-glycerol + Glycerophosphoglycoglycerolipid (R10849, EC 2.7.8.20). Catalysed by lipoteichoic acid synthase: ltaS2.
  N-Acetyl-D-glucosamine 6-phosphate <=> D-Glucosamine 6-phosphate. N-Acetyl-D-glucosamine 6-phosphate + H2O <=> D-Glucosamine 6-phosphate + Acetate (R02059, EC 3.5.1.25). Catalysed by N-acetylglucosamine-6-phosphate deacetylase: nagA (SAME_00431).
  N-Acetyl-D-glucosamine 6-phosphate <=> N-Acetyl-D-mannosamine 6-phosphate (R02087, EC 5.1.3.9). Catalysed by N-acylglucosamine-6-phosphate 2-epimerase: nanE (SAME_02143).
  CDP-diacylglycerol <=> Phosphatidylglycerophosphate. CDP-diacylglycerol + sn-Glycerol 3-phosphate <=> CMP + Phosphatidylglycerophosphate (R01801, EC 2.7.8.5). Catalysed by CDP-diacylglycerol---glycerol-3-phosphate 3-phosphatidyltransferase: pgsA (SAME_02467).
  Phosphatidylglycerophosphate <=> Phosphatidylglycerol. Phosphatidylglycerophosphate + H2O <=> Phosphatidylglycerol + Orthophosphate (R02029, EC 3.1.3.27). Catalysed by phosphatidylglycerophosphatase: SAME_01976.
  Cardiolipin <=> Phosphatidylglycerol. 2 Phosphatidylglycerol <=> Cardiolipin + Glycerol (R07390, EC 2.7.8.-). Catalysed by cardiolipin synthase A/B: cls_1 (SAME_01231), cls_2 (SAME_01232).
  D-Glucose 6-phosphate <=> D-Glucose. ATP + D-Glucose <=> ADP + D-Glucose 6-phosphate (R00299, EC 2.7.1.2). Catalysed by glucokinase: glcK_1, glcK_2.
  D-Glucose 6-phosphate <=> D-Fructose 6-phosphate (R00771, EC 5.3.1.9). Catalysed by glucose-6-phosphate isomerase: pgi.
  Cys-Gly <=> Glycine + L-Cysteine. Cys-Gly + H2O <=> L-Cysteine + Glycine (R00899, EC 3.4.11.2). Catalysed by aminopeptidase N: pepN (SAME_01174).
  Glutathione <=> R-S-Glutathione. RX + Glutathione <=> Halide + R-S-Glutathione (R03522, EC 2.5.1.18). Catalysed by glutathione S-transferase: gstB (SAME_00962).
  R-S-Cysteinylglycine <=> S-Substituted L-cysteine. R-S-Cysteinylglycine + H2O <=> S-Substituted L-cysteine + Glycine (R04951, EC 3.4.11.2). Catalysed by aminopeptidase N: pepN.
  Glutathione disulfide <=> Glutathione. 2 Glutathione + NADP+ <=> Glutathione disulfide + NADPH + H+ (R00115, EC 1.8.1.7). Catalysed by glutathione reductase (NADPH): gsr (SAME_01508).
  Glutathione disulfide <=> Glutathione. Hydrogen peroxide + 2 Glutathione <=> Glutathione disulfide + 2 H2O (R00274, EC 1.11.1.9). Catalysed by glutathione peroxidase: bsaA (SAME_01711).
  4-Hydroxy-2-oxoglutarate <=> Glyoxylate. 4-Hydroxy-2-oxoglutarate <=> Pyruvate + Glyoxylate (R00470, EC 4.1.3.42). Catalysed by 2-dehydro-3-deoxyphosphogluconate aldolase / (4S)-4-hydroxy-2-oxoglutarate aldolase: kdgA.1.
  L-Asparagine <=> L-Aspartate. ATP + L-Aspartate + Ammonia <=> AMP + Diphosphate + L-Asparagine (R00483, EC 6.3.1.1). Catalysed by aspartate--ammonia ligase: asnA (SAME_01840).
  L-Asparagine <=> L-Aspartate. L-Asparagine + H2O <=> L-Aspartate + Ammonia (R00485, EC 3.5.1.1). Catalysed by L-asparaginase: ansA (SAME_01998).
  ITP <=> IMP. ITP + H2O <=> IMP + Diphosphate (R00720, EC 3.6.1.66). Catalysed by XTP/dITP diphosphohydrolase: rdgB.
  Ethanol <=> Acetaldehyde. Ethanol + NAD+ <=> Acetaldehyde + NADH + H+ (R00754, EC 1.1.1.1). Catalysed by acetaldehyde dehydrogenase / alcohol dehydrogenase: adhE.
  ADP-ribose <=> D-Ribose 5-phosphate. ADP-ribose + H2O <=> AMP + D-Ribose 5-phosphate (R01054, EC 3.6.1.13, 3.6.1.-). Catalysed by ADP-ribose diphosphatase: nudF (SAME_01859).
  Butanal <=> Butanoyl-CoA. Butanal + CoA + NAD+ <=> Butanoyl-CoA + NADH + H+ (R01172, EC 1.2.1.10). Catalysed by acetaldehyde dehydrogenase / alcohol dehydrogenase: adhE.
  L-Asparagine <=> 2-Oxosuccinamate. L-Asparagine + 2-Oxo acid <=> 2-Oxosuccinamate + L-Amino acid (R01346, EC 2.6.1.14). Catalysed by asparagine---oxo-acid transaminase: aspB (SAME_01663).
  5-Methylcytosine <=> Thymine. 5-Methylcytosine + H2O <=> Thymine + Ammonia (R01411, EC 3.5.4.1). Catalysed by cytosine/creatinine deaminase: codA.
  Deoxycytidine <=> dCMP. dCMP + H2O <=> Deoxycytidine + Orthophosphate (R01664, EC 3.1.3.5). Catalysed by 5'-nucleotidase: yhcR.
  Pyridoxal <=> Pyridoxamine. Pyridoxamine + H2O + Oxygen <=> Pyridoxal + Ammonia + Hydrogen peroxide (R01710, EC 1.4.3.5). Catalysed by pyridoxamine 5'-phosphate oxidase: SAME_02009.
  Pyridoxal <=> Pyridoxine. Pyridoxine + Oxygen <=> Pyridoxal + Hydrogen peroxide (R01711, EC 1.4.3.5). Catalysed by pyridoxamine 5'-phosphate oxidase: SAME_02009.
  (R)-S-Lactoylglutathione <=> (R)-Lactate. (R)-S-Lactoylglutathione + H2O <=> Glutathione + (R)-Lactate (R01736, EC 3.1.2.6). Catalysed by hydroxyacylglutathione hydrolase: SAME_01666.
  O-Acetyl-L-homoserine <=> L-Homoserine. Acetyl-CoA + L-Homoserine <=> CoA + O-Acetyl-L-homoserine (R01776, EC 2.3.1.31). Catalysed by homoserine O-succinyltransferase/O-acetyltransferase: metA.
  O-Acetyl-L-homoserine <=> L-Homocysteine. O-Acetyl-L-homoserine + Thiosulfate + Thioredoxin + H+ <=> L-Homocysteine + Sulfite + Thioredoxin disulfide + Acetate (R02026). Catalysed by cystathionine gamma-synthase: metB.
  D-Mannitol 1-phosphate <=> D-Fructose 6-phosphate. D-Mannitol 1-phosphate + NAD+ <=> D-Fructose 6-phosphate + NADH + H+ (R00758, EC 1.1.1.17). Catalysed by mannitol-1-phosphate 5-dehydrogenase: mtlD (SAME_01299).
  Nicotinamide-beta-riboside <=> Nicotinamide. Nicotinamide-beta-riboside + Orthophosphate <=> Nicotinamide + alpha-D-Ribose 1-phosphate (R02294, EC 2.4.2.1). Catalysed by purine-nucleoside phosphorylase: punA; purine-nucleoside phosphorylase: deoD.
  Nicotinamide-beta-riboside <=> Nicotinamide D-ribonucleotide. Nicotinamide D-ribonucleotide + H2O <=> Nicotinamide-beta-riboside + Orthophosphate (R02323, EC 3.1.3.5). Catalysed by 5'-nucleotidase: yhcR.
  Nicotinamide D-ribonucleotide <=> NAD+. ATP + Nicotinamide D-ribonucleotide <=> Diphosphate + NAD+ (R00137, EC 2.7.7.18). Catalysed by nicotinate-nucleotide adenylyltransferase: nadD.
  Deoxycytidine <=> Deoxyuridine. Deoxycytidine + H2O <=> Deoxyuridine + Ammonia (R02485, EC 3.5.4.5). Catalysed by cytidine deaminase: cdd.
  Deoxyuridine <=> dUMP. ATP + Deoxyuridine <=> ADP + dUMP (R02099, EC 2.7.1.21). Catalysed by thymidine kinase: tdk.
  Deoxyuridine <=> dUMP. dUMP + H2O <=> Deoxyuridine + Orthophosphate (R02102, EC 3.1.3.5). Catalysed by 5'-nucleotidase: yhcR.
  Deoxyuridine <=> Uracil. Deoxyuridine + Orthophosphate <=> Uracil + 2-Deoxy-D-ribose 1-phosphate (R02484, EC 2.4.2.2, 2.4.2.3, 2.4.2.1). Catalysed by pyrimidine-nucleoside phosphorylase: pdp; uridine phosphorylase: udp; purine-nucleoside phosphorylase: punA; purine-nucleoside phosphorylase: deoD.
  (R)-S-Lactoylglutathione <=> Methylglyoxal. (R)-S-Lactoylglutathione <=> Glutathione + Methylglyoxal (R02530, EC 4.4.1.5). Catalysed by lactoylglutathione lyase: gloA_1 (SAME_00749), gloA_2 (SAME_00949).
  Mannitol <=> D-Mannitol 1-phosphate. Protein N(pi)-phospho-L-histidine + Mannitol <=> Protein histidine + D-Mannitol 1-phosphate (R02704, EC 2.7.1.197). Catalysed by mannitol PTS system EIIA component: mtlF (SAME_01300); mannitol PTS system EIICBA or EIICB component: mtlA (SAME_01302).
  beta-D-Fructose 6-phosphate <=> alpha-D-Glucose 6-phosphate. alpha-D-Glucose 6-phosphate <=> beta-D-Fructose 6-phosphate (R02740, EC 5.3.1.9). Catalysed by glucose-6-phosphate isomerase: pgi.
  2-Deoxy-D-ribose 1-phosphate <=> 2-Deoxy-D-ribose 5-phosphate (R02749, EC 5.4.2.7). Catalysed by phosphopentomutase: deoB_1, deoB_2.
  2-Deoxy-D-ribose 5-phosphate <=> D-Glyceraldehyde 3-phosphate. 2-Deoxy-D-ribose 5-phosphate <=> D-Glyceraldehyde 3-phosphate + Acetaldehyde (R01066, EC 4.1.2.4). Catalysed by deoxyribose-phosphate aldolase: deoC_1 (SAME_00137), deoC_2 (SAME_01181).
  3-Oxoacyl-[acyl-carrier protein] <=> (3R)-3-Hydroxyacyl-[acyl-carrier protein]. (3R)-3-Hydroxyacyl-[acyl-carrier protein] + NADP+ <=> 3-Oxoacyl-[acyl-carrier protein] + NADPH + H+ (R02767, EC 1.1.1.100). Catalysed by 3-oxoacyl-[acyl-carrier protein] reductase: gno, fabG2_2.
  (3R)-3-Hydroxyacyl-[acyl-carrier protein] <=> trans-2,3-Dehydroacyl-[acyl-carrier protein]. (3R)-3-Hydroxyacyl-[acyl-carrier protein] <=> trans-2,3-Dehydroacyl-[acyl-carrier protein] + H2O (R10208, EC 4.2.1.59). Catalysed by 3-hydroxyacyl-[acyl-carrier-protein] dehydratase: fabZ.
  UDP-N-acetylmuramoyl-L-alanine <=> UDP-N-acetylmuramoyl-L-alanyl-D-glutamate. ATP + UDP-N-acetylmuramoyl-L-alanine + D-Glutamate <=> ADP + Orthophosphate + UDP-N-acetylmuramoyl-L-alanyl-D-glutamate (R02783, EC 6.3.2.9). Catalysed by UDP-N-acetylmuramoylalanine--D-glutamate ligase: murD (SAME_01837).
  UDP-N-acetylmuramoyl-L-alanyl-D-glutamate <=> UDP-N-acetylmuramoyl-L-alanyl-gamma-D-glutamyl-L-lysine. ATP + UDP-N-acetylmuramoyl-L-alanyl-D-glutamate + L-Lysine <=> ADP + Orthophosphate + UDP-N-acetylmuramoyl-L-alanyl-gamma-D-glutamyl-L-lysine (R02786, EC 6.3.2.7). Catalysed by UDP-N-acetylmuramoyl-L-alanyl-D-glutamate-L-lysine ligase: murE_1 (SAME_00581).
  UDP-N-acetylmuramoyl-L-alanyl-gamma-D-glutamyl-L-lysine <=> UDPMurNAc(oyl-L-Ala-D-gamma-Glu-L-Lys-D-Ala-D-Ala). ATP + UDP-N-acetylmuramoyl-L-alanyl-gamma-D-glutamyl-L-lysine + D-Alanyl-D-alanine <=> ADP + Orthophosphate + UDPMurNAc(oyl-L-Ala-D-gamma-Glu-L-Lys-D-Ala-D-Ala) (R04573, EC 6.3.2.10). Catalysed by UDP-N-acetylmuramoyl-tripeptide--D-alanyl-D-alanine ligase: murF.
  UDPMurNAc(oyl-L-Ala-D-gamma-Glu-L-Lys-D-Ala-D-Ala) <=> MurAc(oyl-L-Ala-D-gamma-Glu-L-Lys-D-Ala-D-Ala)-diphospho-undecaprenol. UDPMurNAc(oyl-L-Ala-D-gamma-Glu-L-Lys-D-Ala-D-Ala) + di-trans,poly-cis-Undecaprenyl phosphate <=> UMP + MurAc(oyl-L-Ala-D-gamma-Glu-L-Lys-D-Ala-D-Ala)-diphospho-undecaprenol (R05629, EC 2.7.8.13). Catalysed by phospho-N-acetylmuramoyl-pentapeptide-transferase: mraY.
  MurAc(oyl-L-Ala-D-gamma-Glu-L-Lys-D-Ala-D-Ala)-diphospho-undecaprenol <=> Undecaprenyl-diphospho-N-acetylmuramoyl-(N-acetylglucosamine)-L-alanyl-gamma-D-glutamyl-L-lysyl-D-alanyl-D-alanine. MurAc(oyl-L-Ala-D-gamma-Glu-L-Lys-D-Ala-D-Ala)-diphospho-undecaprenol + UDP-N-acetyl-alpha-D-glucosamine <=> Undecaprenyl-diphospho-N-acetylmuramoyl-(N-acetylglucosamine)-L-alanyl-gamma-D-glutamyl-L-lysyl-D-alanyl-D-alanine + UDP (R05662, EC 2.4.1.227). Catalysed by UDP-N-acetylglucosamine--N-acetylmuramyl-(pentapeptide) pyrophosphoryl-undecaprenol N-acetylglucosamine transferase: murG.
  Undecaprenyl-diphospho-N-acetylmuramoyl-(N-acetylglucosamine)-L-alanyl-gamma-D-glutamyl-L-lysyl-D-alanyl-D-alanine <=> Undecaprenyl-diphospho-N-acetylmuramoyl-(N-acetylglucosamine)-L-alanyl-D-isoglutaminyl-L-lysyl-D-alanyl-D-alanine. ATP + Undecaprenyl-diphospho-N-acetylmuramoyl-(N-acetylglucosamine)-L-alanyl-gamma-D-glutamyl-L-lysyl-D-alanyl-D-alanine + Ammonia <=> ADP + Orthophosphate + Undecaprenyl-diphospho-N-acetylmuramoyl-(N-acetylglucosamine)-L-alanyl-D-isoglutaminyl-L-lysyl-D-alanyl-D-alanine (R05030, EC 6.3.5.13). Catalysed by lipid II isoglutaminyl synthase (glutamine-hydrolysing): SAME_01084; lipid II isoglutaminyl synthase (glutamine-hydrolysing): murE_2 (SAME_01085).
  Undecaprenyl-diphospho-N-acetylmuramoyl-(N-acetylglucosamine)-L-alanyl-gamma-D-glutamyl-L-lysyl-D-alanyl-D-alanine <=> Undecaprenyl-diphospho-N-acetylmuramoyl-(N-acetylglucosamine)-L-alanyl-gamma-D-glutamyl-L-lysyl-(L-alanyl)-D-alanyl-D-alanine. L-Alanyl-tRNA + Undecaprenyl-diphospho-N-acetylmuramoyl-(N-acetylglucosamine)-L-alanyl-gamma-D-glutamyl-L-lysyl-D-alanyl-D-alanine <=> tRNA(Ala) + Undecaprenyl-diphospho-N-acetylmuramoyl-(N-acetylglucosamine)-L-alanyl-gamma-D-glutamyl-L-lysyl-(L-alanyl)-D-alanyl-D-alanine (R08779, EC 2.3.2.10). Catalysed by serine/alanine adding enzyme: murM (SAME_01700).
  Undecaprenyl-diphospho-N-acetylmuramoyl-(N-acetylglucosamine)-L-alanyl-gamma-D-glutamyl-L-lysyl-(L-alanyl)-D-alanyl-D-alanine <=> Undecaprenyl-diphospho-N-acetylmuramoyl-(N-acetylglucosamine)-L-alanyl-gamma-D-glutamyl-L-lysyl-(L-alanyl-L-alanyl)-D-alanyl-D-alanine. L-Alanyl-tRNA + Undecaprenyl-diphospho-N-acetylmuramoyl-(N-acetylglucosamine)-L-alanyl-gamma-D-glutamyl-L-lysyl-(L-alanyl)-D-alanyl-D-alanine <=> tRNA(Ala) + Undecaprenyl-diphospho-N-acetylmuramoyl-(N-acetylglucosamine)-L-alanyl-gamma-D-glutamyl-L-lysyl-(L-alanyl-L-alanyl)-D-alanyl-D-alanine (R08780, EC 2.3.2.-). Catalysed by alanine adding enzyme: femB (SAME_01701), femA (SAME_01879).
  XTP <=> Xanthosine 5'-phosphate. XTP + H2O <=> Xanthosine 5'-phosphate + Diphosphate (R02720, EC 3.6.1.66). Catalysed by XTP/dITP diphosphohydrolase: rdgB.
  Pantetheine <=> Pantetheine 4'-phosphate. ATP + Pantetheine <=> ADP + Pantetheine 4'-phosphate (R02971, EC 2.7.1.33). Catalysed by type I pantothenate kinase: coaA.
  3-Mercaptolactate <=> Mercaptopyruvate. 3-Mercaptolactate + NAD+ <=> Mercaptopyruvate + NADH + H+ (R03104, EC 1.1.1.27). Catalysed by L-lactate dehydrogenase: ldhA, hdhL.
  UDP-N-acetylmuramoyl-L-alanine <=> UDP-N-acetylmuramate. ATP + UDP-N-acetylmuramate + L-Alanine <=> ADP + Orthophosphate + UDP-N-acetylmuramoyl-L-alanine (R03193, EC 6.3.2.8). Catalysed by UDP-N-acetylmuramate--alanine ligase: murC (SAME_00493).
  O-Acetyl-L-homoserine <=> L-Cystathionine. O-Acetyl-L-homoserine + L-Cysteine <=> L-Cystathionine + Acetate (R03217, EC 2.5.1.48). Catalysed by cystathionine gamma-synthase: metB.
  2',3'-Cyclic AMP <=> 3'-AMP. 2',3'-Cyclic AMP + H2O <=> 3'-AMP (R03537, EC 3.1.4.16). Catalysed by 2',3'-cyclic-nucleotide 2'-phosphodiesterase / 3'-nucleotidase: yfkN (SAME_00125).
  3'-AMP <=> Adenosine. 3'-AMP + H2O <=> Adenosine + Orthophosphate (R01562, EC 3.1.3.6). Catalysed by 2',3'-cyclic-nucleotide 2'-phosphodiesterase / 3'-nucleotidase: yfkN.
  2',3'-Cyclic UMP <=> 3'-UMP. 2',3'-Cyclic UMP + H2O <=> 3'-UMP (R03538, EC 3.1.4.16). Catalysed by 2',3'-cyclic-nucleotide 2'-phosphodiesterase / 3'-nucleotidase: yfkN.
  3'-UMP <=> Uridine. 3'-UMP + H2O <=> Uridine + Orthophosphate (R01877, EC 3.1.3.6). Catalysed by 2',3'-cyclic-nucleotide 2'-phosphodiesterase / 3'-nucleotidase: yfkN.
  Carbamate <=> Carbamoyl phosphate. ATP + Carbamate <=> ADP + Carbamoyl phosphate (R01395, EC 2.7.2.2, 6.3.5.5). Catalysed by carbamate kinase: arcC1; carbamoyl-phosphate synthase large subunit: carB; carbamoyl-phosphate synthase small subunit: pyrA.
  D-Allulose 6-phosphate <=> D-Fructose 6-phosphate (R09031, EC 5.1.3.-). Catalysed by D-allulose-6-phosphate 3-epimerase: alsE (SAME_00455).
  L-Selenocysteine <=> L-Alanine + Hydrogen selenide. L-Selenocysteine + Reduced acceptor <=> Hydrogen selenide + L-Alanine + Acceptor (R03599, EC 4.4.1.16). Catalysed by cysteine desulfurase / selenocysteine lyase: sufS (SAME_00367).
  Glutaminyl-tRNA <=> L-Glutamyl-tRNA(Gln). Glutaminyl-tRNA + L-Glutamate + Orthophosphate + ADP <=> L-Glutamyl-tRNA(Gln) + L-Glutamine + ATP + H2O (R03905, EC 6.3.5.7). Catalysed by aspartyl-tRNA(Asn)/glutamyl-tRNA(Gln) amidotransferase subunit A: gatA (SAME_01983); aspartyl-tRNA(Asn)/glutamyl-tRNA(Gln) amidotransferase subunit B: gatB_2 (SAME_01982); aspartyl-tRNA(Asn)/glutamyl-tRNA(Gln) amidotransferase subunit C: gatC_2 (SAME_01984).
  L-Glutamyl-tRNA(Gln) <=> L-Glutamate. ATP + L-Glutamate + tRNA(Gln) <=> AMP + Diphosphate + L-Glutamyl-tRNA(Gln) (R03651, EC 6.1.1.24). Catalysed by nondiscriminating glutamyl-tRNA synthetase: gltX.
  2',3'-Cyclic CMP <=> 3'-CMP. 2',3'-Cyclic CMP + H2O <=> 3'-CMP (R03929, EC 3.1.4.16). Catalysed by 2',3'-cyclic-nucleotide 2'-phosphodiesterase / 3'-nucleotidase: yfkN.
  3'-CMP <=> Cytidine. 3'-CMP + H2O <=> Cytidine + Orthophosphate (R02370, EC 3.1.3.6). Catalysed by 2',3'-cyclic-nucleotide 2'-phosphodiesterase / 3'-nucleotidase: yfkN.
  L-Selenocysteine <=> L-Selenocystathionine. O-Phosphorylhomoserine + L-Selenocysteine <=> L-Selenocystathionine + Orthophosphate (R04944, EC 2.5.1.48). Catalysed by cystathionine gamma-synthase: metB.
  L-Selenocystathionine <=> Selenohomocysteine. L-Selenocystathionine + H2O <=> Selenohomocysteine + Ammonia + Pyruvate (R04941, EC 4.4.1.13). Catalysed by cysteine-S-conjugate beta-lyase: patB.
  L-Selenomethionine <=> Selenomethionyl-tRNA(Met). ATP + L-Selenomethionine + tRNA(Met) <=> AMP + Diphosphate + Selenomethionyl-tRNA(Met) (R04773, EC 6.1.1.10). Catalysed by methionyl-tRNA synthetase: metG (SAME_01886).
  L-Selenocysteine <=> L-Selenocystathionine. O-Succinyl-L-homoserine + L-Selenocysteine <=> L-Selenocystathionine + Succinate (R04946, EC 2.5.1.48). Catalysed by cystathionine gamma-synthase: metB.
  D-Urobilinogen <=> Bilirubin beta-diglucuronide. Bilirubin beta-diglucuronide + 2 H2O + 3 Reduced acceptor <=> D-Urobilinogen + 2 D-Glucuronate + 3 Acceptor (R04979, EC 3.2.1.31). Catalysed by beta-glucuronidase: uidA.
  2',3'-Cyclic GMP <=> Guanosine 3'-phosphate. 2',3'-Cyclic GMP + H2O <=> Guanosine 3'-phosphate (R05135, EC 3.1.4.16). Catalysed by 2',3'-cyclic-nucleotide 2'-phosphodiesterase / 3'-nucleotidase: yfkN.
  Guanosine 3'-phosphate <=> Guanosine. Guanosine 3'-phosphate + H2O <=> Guanosine + Orthophosphate (R02148, EC 3.1.3.6). Catalysed by 2',3'-cyclic-nucleotide 2'-phosphodiesterase / 3'-nucleotidase: yfkN.
  trans-3-Chloroallyl aldehyde <=> trans-3-Chloro-2-propene-1-ol. trans-3-Chloro-2-propene-1-ol + NAD+ <=> trans-3-Chloroallyl aldehyde + NADH + H+ (R05233, EC 1.1.1.1). Catalysed by acetaldehyde dehydrogenase / alcohol dehydrogenase: adhE.
  cis-3-Chloroallyl aldehyde <=> cis-3-Chloro-2-propene-1-ol. cis-3-Chloro-2-propene-1-ol + NAD+ <=> cis-3-Chloroallyl aldehyde + NADH + H+ (R05234, EC 1.1.1.1). Catalysed by acetaldehyde dehydrogenase / alcohol dehydrogenase: adhE.
  D-Sorbitol <=> Sorbitol 6-phosphate. Protein N(pi)-phospho-L-histidine + D-Sorbitol <=> Protein histidine + Sorbitol 6-phosphate (R05820, EC 2.7.1.198). Catalysed by glucitol/sorbitol PTS system EIIA component: srlB (SAME_02333); glucitol/sorbitol PTS system EIIB component: srlE (SAME_02332); glucitol/sorbitol PTS system EIIC component: srlA (SAME_02331).
  Sorbitol 6-phosphate <=> D-Fructose 6-phosphate. Sorbitol 6-phosphate + NAD+ <=> D-Fructose 6-phosphate + NADH + H+ (R07133, EC 1.1.1.140). Catalysed by sorbitol-6-phosphate 2-dehydrogenase: fabG (SAME_02325).
  L-Allothreonine <=> Glycine. L-Allothreonine <=> Glycine + Acetaldehyde (R06171, EC 4.1.2.48). Catalysed by threonine aldolase: ltaA.
  (R)-Lipoate <=> Lipoyl-AMP. ATP + (R)-Lipoate <=> Diphosphate + Lipoyl-AMP (R07770, EC 6.3.1.20). Catalysed by lipoate---protein ligase: lplJ.
  scyllo-Inositol <=> 2,4,6/3,5-Pentahydroxycyclohexanone. scyllo-Inositol + NADP+ <=> 2,4,6/3,5-Pentahydroxycyclohexanone + NADPH + H+ (R09954, EC 1.1.1.-). Catalysed by scyllo-inositol 2-dehydrogenase (NADP+): gfo (SAME_01865).
  L-Allothreonine <=> L-2-Amino-3-oxobutanoic acid. L-Allothreonine + NADP+ <=> L-2-Amino-3-oxobutanoic acid + NADPH + H+ (R10851, EC 1.1.1.381). Catalysed by 3-hydroxy acid dehydrogenase / malonic semialdehyde reductase: ydfG.
  (S)-2-Aminobutanoate <=> 2-Oxobutanoate. (S)-2-Aminobutanoate + 2-Oxoglutarate <=> 2-Oxobutanoate + L-Glutamate (R10991, EC 2.6.1.42). Catalysed by branched-chain amino acid aminotransferase: bcaT.
  (R)-Lipoate <=> Enzyme N6-(lipoyl)lysine. ATP + (R)-Lipoate + [Lipoyl-carrier protein]-L-lysine <=> Protein N6-(lipoyl)lysine + AMP + Diphosphate (R11143, EC 6.3.1.20). Catalysed by lipoate---protein ligase: lplJ.
  Acyl-[acyl-carrier protein] <=> Acyl phosphate. Acyl-[acyl-carrier protein] + Orthophosphate <=> Acyl phosphate + Acyl-carrier protein (R12240, EC 2.3.1.274). Catalysed by phosphate acyltransferase: plsX (SAME_00049).
  (R)-Lipoate <=> Lipoylprotein. ATP + (R)-Lipoate + Glycine cleavage system H <=> Lipoylprotein + AMP + Diphosphate (R12433, EC 6.3.1.20). Catalysed by lipoate---protein ligase: lplJ.
  Dihydrolipoate <=> Dihydrolipoyl-AMP. ATP + Dihydrolipoate <=> Dihydrolipoyl-AMP + Diphosphate (R12434). Catalysed by lipoate---protein ligase: lplJ.
  Acyl-[acyl-carrier protein] + Malonyl-[acyl-carrier protein] <=> 3-Oxoacyl-[acyl-carrier protein] + CO2 + Acyl-carrier protein (R02768, EC 2.3.1.179). Catalysed by 3-oxoacyl-[acyl-carrier-protein] synthase II: fabF.

## Other genes on the map
  penA (SAME_01787): penicillin-binding protein 2B [K00687]
  atpB (SAME_01632): F-type H+-transporting ATPase subunit a [K02108]
  atpF (SAME_01631): F-type H+-transporting ATPase subunit b [K02109]
  atpE (SAME_01633): F-type H+-transporting ATPase subunit c [K02110]
  atpA (SAME_01629): F-type H+/Na+-transporting ATPase subunit alpha [K02111; EC 7.1.2.2, 7.2.2.1]
  atpD (SAME_01627): F-type H+/Na+-transporting ATPase subunit beta [K02112; EC 7.1.2.2, 7.2.2.1]
  atpH (SAME_01630): F-type H+-transporting ATPase subunit delta [K02113]
  atpC (SAME_01626): F-type H+-transporting ATPase subunit epsilon [K02114]
  atpG (SAME_01628): F-type H+-transporting ATPase subunit gamma [K02115]
  nagB (SAME_00773): glucosamine-6-phosphate deaminase [K02564; EC 3.5.99.6]
  ponA_2 (SAME_02238): penicillin-binding protein 1B [K03693]
  yjlD (SAME_01359): NADH:quinone reductase (non-electrogenic) [K03885; EC 1.6.5.9]
  ponA_1 (SAME_01939): penicillin-binding protein 1A [K05366; EC 2.4.99.28, 3.4.16.4]
  dacA (SAME_00372): serine-type D-Ala-D-Ala carboxypeptidase (penicillin-binding protein 5/6) [K07258; EC 3.4.16.4]
  SAME_00202: zinc D-Ala-D-Ala carboxypeptidase [K07260; EC 3.4.17.14]
  pbp2A (SAME_02151): penicillin-binding protein 2A [K12555; EC 2.4.99.28, 3.4.16.4]
  pbpX (SAME_00462): penicillin-binding protein 2X [K12556]

## Modules complete in this genome
  Serine biosynthesis, glycerate-3P => serine (M00020)
  Cysteine biosynthesis, serine => cysteine (M00021)
  C10-C20 isoprenoid biosynthesis, bacteria (M00364)
  Histidine biosynthesis, PRPP => histidine (M00026)
  De novo purine biosynthesis, PRPP + glutamine => IMP (M00048)
  C1-unit interconversion, prokaryotes (M00140)
  Glycolysis, core module involving three-carbon compounds (M00002)
  PRPP biosynthesis, ribose-5P => PRPP (M00005)
  Glycolysis (Embden-Meyerhof pathway), glucose => pyruvate (M00001)
  Pentose phosphate pathway, non-oxidative phase, fructose-6P => ribose-5P (M00007)
  Proline biosynthesis, glutamate => proline (M00015)
  Threonine biosynthesis, aspartate => homoserine => threonine (M00018)
  Coenzyme A biosynthesis, pantothenate => CoA (M00120)
  UDP-Glc biosynthesis, Glc => UDP-Glc (M00549)
  Ascorbate degradation, ascorbate => D-xylulose-5P (M00550)
  Galactose degradation, Leloir pathway, galactose => alpha-D-glucose-1P (M00632)
  UDP-Gal biosynthesis, Gal => UDP-Gal (M00554)
  F-type ATPase, prokaryotes and chloroplasts (M00157)
  Phosphate acetyltransferase-acetate kinase pathway, acetyl-CoA => acetate (M00579)
  Fatty acid biosynthesis, initiation (M00082)
  Fatty acid biosynthesis, elongation (M00083)
  Pyruvate oxidation, pyruvate => acetyl-CoA (M00307)
  Glycogen degradation, glycogen => glucose-6P (M00855)
  dTDP-L-Rha biosynthesis, Glc-1P => dTDP-L-Rha (M00793)
  Glycogen biosynthesis, glucose-1P => glycogen/starch (M00854)
  UDP-GlcNAc biosynthesis, prokaryotes, Fru-6P => UDP-GlcNAc (M00909)
  UDP-MurNAc biosynthesis, Fru-6P => UDP-MurNAc (M00995)

## Related pathways
  Glycolysis / Gluconeogenesis; Citrate cycle (TCA cycle); Pentose phosphate pathway; Pentose and glucuronate interconversions; Fructose and mannose metabolism; Galactose metabolism; Ascorbate and aldarate metabolism; Fatty acid biosynthesis; Oxidative phosphorylation; Arginine biosynthesis; Purine metabolism; Pyrimidine metabolism; Alanine, aspartate and glutamate metabolism; Glycine, serine and threonine metabolism; Monobactam biosynthesis; Cysteine and methionine metabolism; Valine, leucine and isoleucine degradation; Valine, leucine and isoleucine biosynthesis; Lysine biosynthesis; Lysine degradation; Arginine and proline metabolism; Carbapenem biosynthesis; Histidine metabolism; Tyrosine metabolism; Phenylalanine metabolism; Tryptophan metabolism; Phenylalanine, tyrosine and tryptophan biosynthesis; Novobiocin biosynthesis; Taurine and hypotaurine metabolism; Selenocompound metabolism; Cyanoamino acid metabolism; D-Amino acid metabolism; Glutathione metabolism; Starch and sucrose metabolism; Amino sugar and nucleotide sugar metabolism; Streptomycin biosynthesis; Polyketide sugar unit biosynthesis; Acarbose and validamycin biosynthesis; O-Antigen nucleotide sugar biosynthesis; O-Antigen repeat unit biosynthesis; Exopolysaccharide biosynthesis; Peptidoglycan biosynthesis; Teichoic acid biosynthesis; Glycerolipid metabolism; Inositol phosphate metabolism; Glycerophospholipid metabolism; Pyruvate metabolism; Chloroalkane and chloroalkene degradation; Naphthalene degradation; Aminobenzoate degradation; Glyoxylate and dicarboxylate metabolism; Propanoate metabolism; Styrene degradation; Butanoate metabolism; C5-Branched dibasic acid metabolism; One carbon pool by folate; Methane metabolism; Carbon fixation by Calvin cycle; Other carbon fixation pathways; Thiamine metabolism; Riboflavin metabolism; Vitamin B6 metabolism; Nicotinate and nicotinamide metabolism; Pantothenate and CoA biosynthesis; Biotin metabolism; Lipoic acid metabolism; Folate biosynthesis; Terpenoid backbone biosynthesis; Nitrogen metabolism; Sulfur metabolism
